Pathway: beta-Lactam resistance - Flavobacteriaceae bacterium UJ101
KEGG pathway fbu01501
Organism: Flavobacteriaceae bacterium UJ101 (Prokaryotes > Bacteria > Bacteroidota > unclassified Flavobacteriaceae)
Projected from a reference pathway through KEGG orthologs, so not all of it need apply to this organism.
Class: Human Diseases > Drug resistance: antimicrobial

[Interactions and regulation (reference wiring, genes placed by orthology)]
  UJ101_00266 [acrR] represses expression of UJ101_00660 [acrA], UJ101_00661 [acrB]/UJ101_01773 [acrB] and UJ101_00662 [oprM]/UJ101_01409 [oprM].
  oxa inhibits beta-Lactam antibiotics.
  beta-Lactam antibiotics inhibits mrcA, UJ101_00700 [mrdA], UJ101_01822 [ftsI] and the complex of UJ101_00661 [acrB]/UJ101_01773 [acrB] + UJ101_00660 [acrA] + UJ101_00890 [tolC] group (UJ101_00890 [tolC], UJ101_01771 [tolC], UJ101_02645 [tolC], UJ101_00662 [oprM], UJ101_01409 [oprM]).
  bla2|blm|ccrA|blaB inhibits beta-Lactam antibiotics.

[Genes]
  nagZ (UJ101_00106): beta-N-acetylhexosaminidase [K01207; EC 3.2.1.52]
  UJ101_02296: beta-N-acetylhexosaminidase [K01207; EC 3.2.1.52]
  UJ101_00266: HTH-type transcriptional repressor Bm3R1 [K18136]
  UJ101_00660: uncharacterized protein [K03585]
  UJ101_00661: multidrug export protein [K18138]
  UJ101_01773: putative transporter [K18138]
  UJ101_00662: cation efflux system protein CusC [K18139]
  UJ101_01409: nodulation protein [K18139]
  UJ101_00890: hypothetical protein [K12340]
  UJ101_01771: hypothetical protein [K12340]
  UJ101_02645: hypothetical protein [K12340]
  mrcA (UJ101_01522): penicillin-binding protein 1A [K05366; EC 2.4.99.28, 3.4.16.4]
  UJ101_00700: penicillin-binding protein [K05515; EC 3.4.16.4]
  UJ101_01822: penicillin-binding protein [K03587; EC 3.4.16.4]
  bla2|blm|ccrA|blaB (UJ101_00231): beta-lactamase [K17837; EC 3.5.2.6]
  oxa (UJ101_00961): beta-lactamase [K17838; EC 3.5.2.6]
